Pathway: Metabolic pathways - Geobacillus sp. WCH70 (part 1 of 7)
KEGG pathway gwc01100
Organism: Geobacillus sp. WCH70 (Prokaryotes > Bacteria > Bacilli > Geobacillus)
The steps and any description are KEGG's general ones. This genome's genes are matched to them by orthology.
Class: Pathway map

Fatty acid biosynthesis, elongation (module M00083, complete in this genome):
Step 1: Acetyl-[acyl-carrier protein] + Malonyl-[acyl-carrier protein] <=> Acetoacetyl-[acp]. Acetyl-[acyl-carrier protein] + Malonyl-[acyl-carrier protein] <=> Acetoacetyl-[acp] + CO2 + Acyl-carrier protein (R04355, EC 2.3.1.179). Catalysed by 3-oxoacyl-[acyl-carrier-protein] synthase II: GWCH70_0750.
Step 2: Acetoacetyl-[acp] <=> (3R)-3-Hydroxybutanoyl-[acyl-carrier protein]. (3R)-3-Hydroxybutanoyl-[acyl-carrier protein] + NADP+ <=> Acetoacetyl-[acp] + NADPH + H+ (R04533, EC 1.1.1.100). Catalysed by 3-oxoacyl-[acyl-carrier protein] reductase: GWCH70_0923, GWCH70_1081, GWCH70_1182, GWCH70_1779, GWCH70_2699.
Step 3: (3R)-3-Hydroxybutanoyl-[acyl-carrier protein] <=> But-2-enoyl-[acyl-carrier protein]. (3R)-3-Hydroxybutanoyl-[acyl-carrier protein] <=> But-2-enoyl-[acyl-carrier protein] + H2O (R04428, EC 4.2.1.59). Catalysed by 3-hydroxyacyl-[acyl-carrier-protein] dehydratase: GWCH70_3278.
Step 4: But-2-enoyl-[acyl-carrier protein] <=> Butyryl-[acp]. Butyryl-[acp] + NAD+ <=> But-2-enoyl-[acyl-carrier protein] + NADH + H+ (R04429, EC 1.3.1.9). Catalysed by enoyl-[acyl-carrier protein] reductase I: GWCH70_0780. Alternatively: Butyryl-[acp] + NADP+ <=> But-2-enoyl-[acyl-carrier protein] + NADPH + H+ (R04430, EC 1.3.1.10, 1.3.1.104). Catalysed by enoyl-[acyl-carrier protein] reductase I: GWCH70_0780; enoyl-[acyl-carrier protein] reductase III: GWCH70_0470.
Step 5: Butyryl-[acp] + Malonyl-[acyl-carrier protein] <=> 3-Oxohexanoyl-[acp]. Butyryl-[acp] + Malonyl-[acyl-carrier protein] <=> 3-Oxohexanoyl-[acp] + CO2 + Acyl-carrier protein (R04952, EC 2.3.1.179). Catalysed by 3-oxoacyl-[acyl-carrier-protein] synthase II: GWCH70_0750.
Step 6: 3-Oxohexanoyl-[acp] <=> (3R)-3-Hydroxyhexanoyl-[acyl-carrier protein]. (3R)-3-Hydroxyhexanoyl-[acyl-carrier protein] + NADP+ <=> 3-Oxohexanoyl-[acp] + NADPH + H+ (R04953, EC 1.1.1.100). Catalysed by 3-oxoacyl-[acyl-carrier protein] reductase: GWCH70_0923, GWCH70_1081, GWCH70_1182, GWCH70_1779, GWCH70_2699.
Step 7: (3R)-3-Hydroxyhexanoyl-[acyl-carrier protein] <=> trans-Hex-2-enoyl-[acp]. (3R)-3-Hydroxyhexanoyl-[acyl-carrier protein] <=> trans-Hex-2-enoyl-[acp] + H2O (R04954, EC 4.2.1.59). Catalysed by 3-hydroxyacyl-[acyl-carrier-protein] dehydratase: GWCH70_3278.
Step 8: trans-Hex-2-enoyl-[acp] <=> Hexanoyl-[acp]. Hexanoyl-[acp] + NAD+ <=> trans-Hex-2-enoyl-[acp] + NADH + H+ (R04955, EC 1.3.1.9). Catalysed by enoyl-[acyl-carrier protein] reductase I: GWCH70_0780. Alternatively: Hexanoyl-[acp] + NADP+ <=> trans-Hex-2-enoyl-[acp] + NADPH + H+ (R04956, EC 1.3.1.10, 1.3.1.104). Catalysed by enoyl-[acyl-carrier protein] reductase I: GWCH70_0780; enoyl-[acyl-carrier protein] reductase III: GWCH70_0470.
Step 9: Hexanoyl-[acp] + Malonyl-[acyl-carrier protein] <=> 3-Oxooctanoyl-[acp]. Hexanoyl-[acp] + Malonyl-[acyl-carrier protein] <=> 3-Oxooctanoyl-[acp] + CO2 + Acyl-carrier protein (R04957, EC 2.3.1.179). Catalysed by 3-oxoacyl-[acyl-carrier-protein] synthase II: GWCH70_0750.
Step 10: 3-Oxooctanoyl-[acp] <=> (3R)-3-Hydroxyoctanoyl-[acyl-carrier protein]. (3R)-3-Hydroxyoctanoyl-[acyl-carrier protein] + NADP+ <=> 3-Oxooctanoyl-[acp] + NADPH + H+ (R04536, EC 1.1.1.100). Catalysed by 3-oxoacyl-[acyl-carrier protein] reductase: GWCH70_0923, GWCH70_1081, GWCH70_1182, GWCH70_1779, GWCH70_2699.
Step 11: (3R)-3-Hydroxyoctanoyl-[acyl-carrier protein] <=> trans-Oct-2-enoyl-[acp]. (3R)-3-Hydroxyoctanoyl-[acyl-carrier protein] <=> trans-Oct-2-enoyl-[acp] + H2O (R04537, EC 4.2.1.59). Catalysed by 3-hydroxyacyl-[acyl-carrier-protein] dehydratase: GWCH70_3278.
Step 12: trans-Oct-2-enoyl-[acp] <=> Octanoyl-[acp]. Octanoyl-[acp] + NAD+ <=> trans-Oct-2-enoyl-[acp] + NADH + H+ (R04958, EC 1.3.1.9). Catalysed by enoyl-[acyl-carrier protein] reductase I: GWCH70_0780. Alternatively: Octanoyl-[acp] + NADP+ <=> trans-Oct-2-enoyl-[acp] + NADPH + H+ (R04959, EC 1.3.1.10, 1.3.1.104). Catalysed by enoyl-[acyl-carrier protein] reductase I: GWCH70_0780; enoyl-[acyl-carrier protein] reductase III: GWCH70_0470.
Step 13: Octanoyl-[acp] + Malonyl-[acyl-carrier protein] <=> 3-Oxodecanoyl-[acp]. Octanoyl-[acp] + Malonyl-[acyl-carrier protein] <=> 3-Oxodecanoyl-[acp] + CO2 + Acyl-carrier protein (R04960, EC 2.3.1.179). Catalysed by 3-oxoacyl-[acyl-carrier-protein] synthase II: GWCH70_0750.
Step 14: 3-Oxodecanoyl-[acp] <=> (3R)-3-Hydroxydecanoyl-[acyl-carrier protein]. (3R)-3-Hydroxydecanoyl-[acyl-carrier protein] + NADP+ <=> 3-Oxodecanoyl-[acp] + NADPH (R04534, EC 1.1.1.100). Catalysed by 3-oxoacyl-[acyl-carrier protein] reductase: GWCH70_0923, GWCH70_1081, GWCH70_1182, GWCH70_1779, GWCH70_2699.
Step 15: (3R)-3-Hydroxydecanoyl-[acyl-carrier protein] <=> trans-Dec-2-enoyl-[acp]. (3R)-3-Hydroxydecanoyl-[acyl-carrier protein] <=> trans-Dec-2-enoyl-[acp] + H2O (R04535, EC 4.2.1.59). Catalysed by 3-hydroxyacyl-[acyl-carrier-protein] dehydratase: GWCH70_3278.
Step 16: trans-Dec-2-enoyl-[acp] <=> Decanoyl-[acp]. Decanoyl-[acp] + NAD+ <=> trans-Dec-2-enoyl-[acp] + NADH + H+ (R04961, EC 1.3.1.9). Catalysed by enoyl-[acyl-carrier protein] reductase I: GWCH70_0780. Alternatively: Decanoyl-[acp] + NADP+ <=> trans-Dec-2-enoyl-[acp] + NADPH + H+ (R04962, EC 1.3.1.10, 1.3.1.104). Catalysed by enoyl-[acyl-carrier protein] reductase I: GWCH70_0780; enoyl-[acyl-carrier protein] reductase III: GWCH70_0470.
Step 17: Decanoyl-[acp] + Malonyl-[acyl-carrier protein] <=> 3-Oxododecanoyl-[acp]. Decanoyl-[acp] + Malonyl-[acyl-carrier protein] <=> 3-Oxododecanoyl-[acp] + CO2 + Acyl-carrier protein (R04963, EC 2.3.1.179). Catalysed by 3-oxoacyl-[acyl-carrier-protein] synthase II: GWCH70_0750.
Step 18: 3-Oxododecanoyl-[acp] <=> (3R)-3-Hydroxydodecanoyl-[acyl-carrier protein]. (3R)-3-Hydroxydodecanoyl-[acyl-carrier protein] + NADP+ <=> 3-Oxododecanoyl-[acp] + NADPH + H+ (R04964, EC 1.1.1.100). Catalysed by 3-oxoacyl-[acyl-carrier protein] reductase: GWCH70_0923, GWCH70_1081, GWCH70_1182, GWCH70_1779, GWCH70_2699.
Step 19: (3R)-3-Hydroxydodecanoyl-[acyl-carrier protein] <=> trans-Dodec-2-enoyl-[acp]. (3R)-3-Hydroxydodecanoyl-[acyl-carrier protein] <=> trans-Dodec-2-enoyl-[acp] + H2O (R04965, EC 4.2.1.59). Catalysed by 3-hydroxyacyl-[acyl-carrier-protein] dehydratase: GWCH70_3278.
Step 20: trans-Dodec-2-enoyl-[acp] <=> Dodecanoyl-[acyl-carrier protein]. Dodecanoyl-[acyl-carrier protein] + NAD+ <=> trans-Dodec-2-enoyl-[acp] + NADH + H+ (R04724, EC 1.3.1.9). Catalysed by enoyl-[acyl-carrier protein] reductase I: GWCH70_0780. Alternatively: Dodecanoyl-[acyl-carrier protein] + NADP+ <=> trans-Dodec-2-enoyl-[acp] + NADPH + H+ (R04725, EC 1.3.1.10, 1.3.1.104). Catalysed by enoyl-[acyl-carrier protein] reductase I: GWCH70_0780; enoyl-[acyl-carrier protein] reductase III: GWCH70_0470.
Step 21: Dodecanoyl-[acyl-carrier protein] + Malonyl-[acyl-carrier protein] <=> 3-Oxotetradecanoyl-[acp]. Dodecanoyl-[acyl-carrier protein] + Malonyl-[acyl-carrier protein] <=> 3-Oxotetradecanoyl-[acp] + CO2 + Acyl-carrier protein (R04726, EC 2.3.1.179). Catalysed by 3-oxoacyl-[acyl-carrier-protein] synthase II: GWCH70_0750.
Step 22: 3-Oxotetradecanoyl-[acp] <=> (3R)-3-Hydroxytetradecanoyl-[acyl-carrier protein]. (3R)-3-Hydroxytetradecanoyl-[acyl-carrier protein] + NADP+ <=> 3-Oxotetradecanoyl-[acp] + NADPH + H+ (R04566, EC 1.1.1.100). Catalysed by 3-oxoacyl-[acyl-carrier protein] reductase: GWCH70_0923, GWCH70_1081, GWCH70_1182, GWCH70_1779, GWCH70_2699.
Step 23: (3R)-3-Hydroxytetradecanoyl-[acyl-carrier protein] <=> trans-Tetradec-2-enoyl-[acp]. (3R)-3-Hydroxytetradecanoyl-[acyl-carrier protein] <=> trans-Tetradec-2-enoyl-[acp] + H2O (R04568, EC 4.2.1.59). Catalysed by 3-hydroxyacyl-[acyl-carrier-protein] dehydratase: GWCH70_3278.
Step 24: trans-Tetradec-2-enoyl-[acp] <=> Tetradecanoyl-[acp]. Tetradecanoyl-[acp] + NAD+ <=> trans-Tetradec-2-enoyl-[acp] + NADH + H+ (R04966, EC 1.3.1.9). Catalysed by enoyl-[acyl-carrier protein] reductase I: GWCH70_0780. Alternatively: Tetradecanoyl-[acp] + NADP+ <=> trans-Tetradec-2-enoyl-[acp] + NADPH + H+ (R04967, EC 1.3.1.10, 1.3.1.104). Catalysed by enoyl-[acyl-carrier protein] reductase I: GWCH70_0780; enoyl-[acyl-carrier protein] reductase III: GWCH70_0470.
Step 25: Tetradecanoyl-[acp] + Malonyl-[acyl-carrier protein] <=> 3-Oxohexadecanoyl-[acp]. Tetradecanoyl-[acp] + Malonyl-[acyl-carrier protein] <=> 3-Oxohexadecanoyl-[acp] + CO2 + Acyl-carrier protein (R04968, EC 2.3.1.179). Catalysed by 3-oxoacyl-[acyl-carrier-protein] synthase II: GWCH70_0750.
Step 26: 3-Oxohexadecanoyl-[acp] <=> (3R)-3-Hydroxypalmitoyl-[acyl-carrier protein]. (3R)-3-Hydroxypalmitoyl-[acyl-carrier protein] + NADP+ <=> 3-Oxohexadecanoyl-[acp] + NADPH + H+ (R04543, EC 1.1.1.100). Catalysed by 3-oxoacyl-[acyl-carrier protein] reductase: GWCH70_0923, GWCH70_1081, GWCH70_1182, GWCH70_1779, GWCH70_2699.
Step 27: (3R)-3-Hydroxypalmitoyl-[acyl-carrier protein] <=> trans-Hexadec-2-enoyl-[acp]. (3R)-3-Hydroxypalmitoyl-[acyl-carrier protein] <=> trans-Hexadec-2-enoyl-[acp] + H2O (R04544, EC 4.2.1.59). Catalysed by 3-hydroxyacyl-[acyl-carrier-protein] dehydratase: GWCH70_3278.
Step 28: trans-Hexadec-2-enoyl-[acp] <=> Hexadecanoyl-[acp]. Hexadecanoyl-[acp] + NAD+ <=> trans-Hexadec-2-enoyl-[acp] + NADH + H+ (R04969, EC 1.3.1.9). Catalysed by enoyl-[acyl-carrier protein] reductase I: GWCH70_0780. Alternatively: Hexadecanoyl-[acp] + NADP+ <=> trans-Hexadec-2-enoyl-[acp] + NADPH + H+ (R04970, EC 1.3.1.10, 1.3.1.104). Catalysed by enoyl-[acyl-carrier protein] reductase I: GWCH70_0780; enoyl-[acyl-carrier protein] reductase III: GWCH70_0470.

beta-Oxidation (module M00087, complete in this genome):
Step 1: Palmitoyl-CoA <=> trans-Hexadec-2-enoyl-CoA. Palmitoyl-CoA + FAD <=> trans-Hexadec-2-enoyl-CoA + FADH2 (R01279, EC 1.3.8.7). Catalysed by acyl-CoA dehydrogenase: GWCH70_0925, GWCH70_1226.
Step 2: trans-Hexadec-2-enoyl-CoA <=> (S)-3-Hydroxyhexadecanoyl-CoA. (S)-3-Hydroxyhexadecanoyl-CoA <=> trans-Hexadec-2-enoyl-CoA + H2O (R04738, EC 4.2.1.17). Catalysed by enoyl-CoA hydratase: GWCH70_2627.
Step 3: (S)-3-Hydroxyhexadecanoyl-CoA <=> 3-Oxopalmitoyl-CoA. (S)-3-Hydroxyhexadecanoyl-CoA + NAD+ <=> 3-Oxopalmitoyl-CoA + NADH + H+ (R04737, EC 1.1.1.35). Catalysed by 3-hydroxyacyl-CoA dehydrogenase: GWCH70_2937.
Step 4: 3-Oxopalmitoyl-CoA <=> Tetradecanoyl-CoA + Acetyl-CoA. Tetradecanoyl-CoA + Acetyl-CoA <=> CoA + 3-Oxopalmitoyl-CoA (R03991, EC 2.3.1.16). Catalysed by acetyl-CoA acyltransferase: GWCH70_1230, GWCH70_2936.
Step 5: Tetradecanoyl-CoA <=> trans-Tetradec-2-enoyl-CoA. Tetradecanoyl-CoA + FAD <=> trans-Tetradec-2-enoyl-CoA + FADH2 (R03990, EC 1.3.8.7). Catalysed by acyl-CoA dehydrogenase: GWCH70_0925, GWCH70_1226.
Step 6: trans-Tetradec-2-enoyl-CoA <=> (S)-3-Hydroxytetradecanoyl-CoA. (S)-3-Hydroxytetradecanoyl-CoA <=> trans-Tetradec-2-enoyl-CoA + H2O (R04740, EC 4.2.1.17). Catalysed by enoyl-CoA hydratase: GWCH70_2627.
Step 7: (S)-3-Hydroxytetradecanoyl-CoA <=> 3-Oxotetradecanoyl-CoA. (S)-3-Hydroxytetradecanoyl-CoA + NAD+ <=> 3-Oxotetradecanoyl-CoA + NADH (R04739, EC 1.1.1.35). Catalysed by 3-hydroxyacyl-CoA dehydrogenase: GWCH70_2937.
Step 8: 3-Oxotetradecanoyl-CoA <=> Lauroyl-CoA + Acetyl-CoA. Lauroyl-CoA + Acetyl-CoA <=> CoA + 3-Oxotetradecanoyl-CoA (R03858, EC 2.3.1.16). Catalysed by acetyl-CoA acyltransferase: GWCH70_1230, GWCH70_2936.
Step 9: Lauroyl-CoA <=> 2-trans-Dodecenoyl-CoA. Lauroyl-CoA + FAD <=> 2-trans-Dodecenoyl-CoA + FADH2 (R03857, EC 1.3.8.7). Catalysed by acyl-CoA dehydrogenase: GWCH70_0925, GWCH70_1226.
Step 10: 2-trans-Dodecenoyl-CoA <=> (S)-3-Hydroxydodecanoyl-CoA. (S)-3-Hydroxydodecanoyl-CoA <=> 2-trans-Dodecenoyl-CoA + H2O (R04170, EC 4.2.1.17). Catalysed by enoyl-CoA hydratase: GWCH70_2627.
Step 11: (S)-3-Hydroxydodecanoyl-CoA <=> 3-Oxododecanoyl-CoA. (S)-3-Hydroxydodecanoyl-CoA + NAD+ <=> 3-Oxododecanoyl-CoA + NADH + H+ (R04741, EC 1.1.1.35). Catalysed by 3-hydroxyacyl-CoA dehydrogenase: GWCH70_2937.
Step 12: 3-Oxododecanoyl-CoA <=> Decanoyl-CoA + Acetyl-CoA. Decanoyl-CoA + Acetyl-CoA <=> CoA + 3-Oxododecanoyl-CoA (R04742, EC 2.3.1.16). Catalysed by acetyl-CoA acyltransferase: GWCH70_1230, GWCH70_2936.
Step 13: Decanoyl-CoA <=> trans-Dec-2-enoyl-CoA. Decanoyl-CoA + FAD <=> trans-Dec-2-enoyl-CoA + FADH2 (R04754, EC 1.3.8.7). Catalysed by acyl-CoA dehydrogenase: GWCH70_0925, GWCH70_1226.
Step 14: trans-Dec-2-enoyl-CoA <=> (S)-Hydroxydecanoyl-CoA. (S)-Hydroxydecanoyl-CoA <=> trans-Dec-2-enoyl-CoA + H2O (R04744, EC 4.2.1.17). Catalysed by enoyl-CoA hydratase: GWCH70_2627.
Step 15: (S)-Hydroxydecanoyl-CoA <=> 3-Oxodecanoyl-CoA. (S)-Hydroxydecanoyl-CoA + NAD+ <=> 3-Oxodecanoyl-CoA + NADH + H+ (R04743, EC 1.1.1.35). Catalysed by 3-hydroxyacyl-CoA dehydrogenase: GWCH70_2937.
Step 16: 3-Oxodecanoyl-CoA <=> Octanoyl-CoA + Acetyl-CoA. Octanoyl-CoA + Acetyl-CoA <=> CoA + 3-Oxodecanoyl-CoA (R03778, EC 2.3.1.16). Catalysed by acetyl-CoA acyltransferase: GWCH70_1230, GWCH70_2936.
Step 17: Octanoyl-CoA <=> trans-Oct-2-enoyl-CoA. Octanoyl-CoA + FAD <=> trans-Oct-2-enoyl-CoA + FADH2 (R03777, EC 1.3.8.7). Catalysed by acyl-CoA dehydrogenase: GWCH70_0925, GWCH70_1226.
Step 18: trans-Oct-2-enoyl-CoA <=> (S)-3-Hydroxyoctanoyl-CoA. (S)-3-Hydroxyoctanoyl-CoA <=> trans-Oct-2-enoyl-CoA + H2O (R04746, EC 4.2.1.17). Catalysed by enoyl-CoA hydratase: GWCH70_2627.
Step 19: (S)-3-Hydroxyoctanoyl-CoA <=> 3-Oxooctanoyl-CoA. (S)-3-Hydroxyoctanoyl-CoA + NAD+ <=> 3-Oxooctanoyl-CoA + NADH + H+ (R04745, EC 1.1.1.35). Catalysed by 3-hydroxyacyl-CoA dehydrogenase: GWCH70_2937.
Step 20: 3-Oxooctanoyl-CoA <=> Hexanoyl-CoA + Acetyl-CoA. Hexanoyl-CoA + Acetyl-CoA <=> CoA + 3-Oxooctanoyl-CoA (R04747, EC 2.3.1.16). Catalysed by acetyl-CoA acyltransferase: GWCH70_1230, GWCH70_2936.
Step 21: Hexanoyl-CoA <=> trans-Hex-2-enoyl-CoA. Hexanoyl-CoA + FAD <=> trans-Hex-2-enoyl-CoA + FADH2 (R04751, EC 1.3.8.1, 1.3.8.7). Catalysed by butyryl-CoA dehydrogenase: GWCH70_3341; acyl-CoA dehydrogenase: GWCH70_0925, GWCH70_1226.
Step 22: trans-Hex-2-enoyl-CoA <=> (S)-Hydroxyhexanoyl-CoA. Reaction R04749. No gene is listed for this step.
Step 23: (S)-Hydroxyhexanoyl-CoA <=> 3-Oxohexanoyl-CoA. (S)-Hydroxyhexanoyl-CoA + NAD+ <=> 3-Oxohexanoyl-CoA + NADH + H+ (R04748, EC 1.1.1.35). Catalysed by 3-hydroxyacyl-CoA dehydrogenase: GWCH70_2937.
Step 24: 3-Oxohexanoyl-CoA <=> Butanoyl-CoA + Acetyl-CoA. Acetyl-CoA + Butanoyl-CoA <=> CoA + 3-Oxohexanoyl-CoA (R01177, EC 2.3.1.16, 2.3.1.9). Catalysed by acetyl-CoA C-acetyltransferase: GWCH70_3344; acetyl-CoA acyltransferase: GWCH70_1230, GWCH70_2936.
Step 25: Butanoyl-CoA <=> Crotonoyl-CoA. Butanoyl-CoA + FAD <=> FADH2 + Crotonoyl-CoA (R01175, EC 1.3.8.1, 1.3.8.7). Catalysed by butyryl-CoA dehydrogenase: GWCH70_3341; acyl-CoA dehydrogenase: GWCH70_0925, GWCH70_1226.
Step 26: Crotonoyl-CoA <=> (S)-3-Hydroxybutanoyl-CoA. (S)-3-Hydroxybutanoyl-CoA <=> Crotonoyl-CoA + H2O (R03026, EC 4.2.1.150, 4.2.1.17). Catalysed by short-chain-enoyl-CoA hydratase: GWCH70_1837; enoyl-CoA hydratase: GWCH70_2627.
Step 27: (S)-3-Hydroxybutanoyl-CoA <=> Acetoacetyl-CoA. (S)-3-Hydroxybutanoyl-CoA + NAD+ <=> Acetoacetyl-CoA + NADH + H+ (R01975, EC 1.1.1.35). Catalysed by 3-hydroxyacyl-CoA dehydrogenase: GWCH70_2937.
Step 28: Acetoacetyl-CoA <=> Acetyl-CoA. 2 Acetyl-CoA <=> CoA + Acetoacetyl-CoA (R00238, EC 2.3.1.16, 2.3.1.9). Catalysed by acetyl-CoA C-acetyltransferase: GWCH70_3344; acetyl-CoA acyltransferase: GWCH70_1230, GWCH70_2936.

Citrate cycle (TCA cycle, Krebs cycle) (module M00009, complete in this genome):
Step 1: Acetyl-CoA + Oxaloacetate <=> Citrate. Citrate + CoA <=> Acetyl-CoA + H2O + Oxaloacetate (R00351, EC 2.3.3.1, 2.3.3.5). Catalysed by citrate synthase: GWCH70_2679.
Step 2: Citrate <=> Isocitrate. Citrate <=> cis-Aconitate + H2O (R01325, EC 4.2.1.3). Catalysed by aconitate hydratase: GWCH70_1258. Then: Isocitrate <=> cis-Aconitate + H2O (R01900, EC 4.2.1.3). Catalysed by aconitate hydratase: GWCH70_1258. Alternatively: Citrate <=> Isocitrate (R01324, EC 4.2.1.3). Catalysed by aconitate hydratase: GWCH70_1258.
Step 3: Isocitrate <=> 2-Oxoglutarate. Isocitrate + NADP+ <=> Oxalosuccinate + NADPH + H+ (R01899, EC 1.1.1.42). Catalysed by isocitrate dehydrogenase: GWCH70_0444, GWCH70_2678. Then: Oxalosuccinate <=> 2-Oxoglutarate + CO2 (R00268, EC 1.1.1.42). Catalysed by isocitrate dehydrogenase: GWCH70_0444, GWCH70_2678. Alternatively: Isocitrate + NADP+ <=> 2-Oxoglutarate + CO2 + NADPH + H+ (R00267, EC 1.1.1.42). Catalysed by isocitrate dehydrogenase: GWCH70_0444, GWCH70_2678.
Step 4: 2-Oxoglutarate + Enzyme N6-(lipoyl)lysine => [Dihydrolipoyllysine-residue succinyltransferase] S-succinyldihydrolipoyllysine. 2-Oxoglutarate + Thiamin diphosphate <=> 3-Carboxy-1-hydroxypropyl-ThPP + CO2 (R00621, EC 1.2.4.2). Catalysed by 2-oxoglutarate dehydrogenase E1 component: GWCH70_0919. Then: 3-Carboxy-1-hydroxypropyl-ThPP + Enzyme N6-(lipoyl)lysine <=> [Dihydrolipoyllysine-residue succinyltransferase] S-succinyldihydrolipoyllysine + Thiamin diphosphate (R03316, EC 1.2.4.2). Catalysed by 2-oxoglutarate dehydrogenase E1 component: GWCH70_0919. Alternatively: 2-Oxoglutarate + Enzyme N6-(lipoyl)lysine <=> [Dihydrolipoyllysine-residue succinyltransferase] S-succinyldihydrolipoyllysine + CO2 (R01700, EC 1.2.4.2). Catalysed by 2-oxoglutarate dehydrogenase E1 component: GWCH70_0919.
Step 5: [Dihydrolipoyllysine-residue succinyltransferase] S-succinyldihydrolipoyllysine => Succinyl-CoA + Enzyme N6-(dihydrolipoyl)lysine. Succinyl-CoA + Enzyme N6-(dihydrolipoyl)lysine <=> CoA + [Dihydrolipoyllysine-residue succinyltransferase] S-succinyldihydrolipoyllysine (R02570, EC 2.3.1.61). Catalysed by 2-oxoglutarate dehydrogenase E2 component (dihydrolipoamide succinyltransferase): GWCH70_0920.
Step 6: Enzyme N6-(dihydrolipoyl)lysine <=> Enzyme N6-(lipoyl)lysine. Enzyme N6-(dihydrolipoyl)lysine + NAD+ <=> Enzyme N6-(lipoyl)lysine + NADH + H+ (R07618, EC 1.8.1.4). Catalysed by dihydrolipoyl dehydrogenase: GWCH70_0955, GWCH70_2306.
- Alternative to steps 4-5: 2-Oxoglutarate <=> Succinyl-CoA. 2 Reduced ferredoxin + Succinyl-CoA + CO2 + 2 H+ <=> 2 Oxidized ferredoxin + 2-Oxoglutarate + CoA (R01197, EC 1.2.7.11, 1.2.7.3). Catalysed by 2-oxoglutarate/2-oxoacid ferredoxin oxidoreductase subunit alpha: GWCH70_1195; 2-oxoglutarate/2-oxoacid ferredoxin oxidoreductase subunit beta: GWCH70_1196.
Step 7: Succinyl-CoA <=> Succinate. ATP + Succinate + CoA <=> ADP + Orthophosphate + Succinyl-CoA (R00405, EC 6.2.1.5). Catalysed by succinyl-CoA synthetase alpha subunit: GWCH70_1100; succinyl-CoA synthetase beta subunit: GWCH70_1099. Alternatively: Succinyl-CoA + Acetate <=> Acetyl-CoA + Succinate (R10343, EC 2.8.3.18). Catalysed by succinyl-CoA:acetate CoA-transferase: GWCH70_0438.
Step 8: Succinate <=> Fumarate. Quinone + Succinate <=> Hydroquinone + Fumarate (R02164, EC 1.3.5.1). Catalysed by succinate dehydrogenase flavoprotein subunit: GWCH70_2606; succinate dehydrogenase iron-sulfur subunit: GWCH70_2605; succinate dehydrogenase cytochrome b subunit: GWCH70_2607.
Step 9: Fumarate <=> (S)-Malate. (S)-Malate <=> Fumarate + H2O (R01082, EC 4.2.1.2). Catalysed by fumarate hydratase, class I: GWCH70_0425.
Step 10: (S)-Malate <=> Oxaloacetate. (S)-Malate + NAD+ <=> Oxaloacetate + NADH + H+ (R00342, EC 1.1.1.37). Catalysed by malate dehydrogenase: GWCH70_2677. Alternatively: (S)-Malate + Quinone <=> Oxaloacetate + Hydroquinone (R00361, EC 1.1.5.4). Catalysed by malate dehydrogenase (quinone): GWCH70_1433.

Tetrahydrofolate biosynthesis, GTP => THF (module M00126, complete in this genome):
Step 1: GTP <=> Formamidopyrimidine nucleoside triphosphate. GTP + H2O <=> Formamidopyrimidine nucleoside triphosphate (R00428, EC 3.5.4.16). Catalysed by GTP cyclohydrolase IA: GWCH70_2153.
Step 2: Formamidopyrimidine nucleoside triphosphate <=> 2,5-Diaminopyrimidine nucleoside triphosphate. Formamidopyrimidine nucleoside triphosphate + H2O <=> 2,5-Diaminopyrimidine nucleoside triphosphate + Formate (R05046, EC 3.5.4.16). Catalysed by GTP cyclohydrolase IA: GWCH70_2153.
Step 3: 2,5-Diaminopyrimidine nucleoside triphosphate <=> 2,5-Diamino-6-(5'-triphosphoryl-3',4'-trihydroxy-2'-oxopentyl)-amino-4-oxopyrimidine (R05048, EC 3.5.4.16). Catalysed by GTP cyclohydrolase IA: GWCH70_2153.
Step 4: 2,5-Diamino-6-(5'-triphosphoryl-3',4'-trihydroxy-2'-oxopentyl)-amino-4-oxopyrimidine <=> 7,8-Dihydroneopterin 3'-triphosphate. 7,8-Dihydroneopterin 3'-triphosphate + H2O <=> 2,5-Diamino-6-(5'-triphosphoryl-3',4'-trihydroxy-2'-oxopentyl)-amino-4-oxopyrimidine (R04639, EC 3.5.4.16). Catalysed by GTP cyclohydrolase IA: GWCH70_2153.
Step 5: 7,8-Dihydroneopterin 3'-triphosphate <=> Dihydroneopterin phosphate. Reaction R04638. No gene is listed for this step.
Step 6: Dihydroneopterin phosphate <=> 7,8-Dihydroneopterin. Reaction R04621. No gene is listed for this step.
- Alternative to steps 5-6: 7,8-Dihydroneopterin 3'-triphosphate <=> 7,8-Dihydroneopterin. 7,8-Dihydroneopterin 3'-triphosphate + 3 H2O <=> 7,8-Dihydroneopterin + 3 Orthophosphate (R04620, EC 3.1.3.1). Catalysed by alkaline phosphatase: GWCH70_1480.
Step 7: 7,8-Dihydroneopterin <=> 6-(Hydroxymethyl)-7,8-dihydropterin. 7,8-Dihydroneopterin <=> Glycolaldehyde + 6-(Hydroxymethyl)-7,8-dihydropterin (R03504, EC 4.1.2.25). Catalysed by 7,8-dihydroneopterin aldolase/epimerase/oxygenase: GWCH70_0073.
Step 8: 6-(Hydroxymethyl)-7,8-dihydropterin <=> 6-Hydroxymethyl-7,8-dihydropterin diphosphate. ATP + 6-(Hydroxymethyl)-7,8-dihydropterin <=> AMP + 6-Hydroxymethyl-7,8-dihydropterin diphosphate (R03503, EC 2.7.6.3). Catalysed by 2-amino-4-hydroxy-6-hydroxymethyldihydropteridine diphosphokinase: GWCH70_0074.
Step 9: From the product of step 7: 6-(Hydroxymethyl)-7,8-dihydropterin <=> Dihydropteroate. 6-(Hydroxymethyl)-7,8-dihydropterin + 4-Aminobenzoate <=> Dihydropteroate + H2O (R03066, EC 2.5.1.15). Catalysed by dihydropteroate synthase: GWCH70_0072.
Step 10: From the product of step 8: 6-Hydroxymethyl-7,8-dihydropterin diphosphate <=> Dihydropteroate. 6-Hydroxymethyl-7,8-dihydropterin diphosphate + 4-Aminobenzoate <=> Diphosphate + Dihydropteroate (R03067, EC 2.5.1.15). Catalysed by dihydropteroate synthase: GWCH70_0072.
Step 11: Dihydropteroate <=> Dihydrofolate. ATP + Dihydropteroate + L-Glutamate <=> ADP + Orthophosphate + Dihydrofolate (R02237, EC 6.3.2.12, 6.3.2.17). Catalysed by dihydrofolate synthase / folylpolyglutamate synthase: GWCH70_2572.
Step 12: Dihydrofolate <=> Tetrahydrofolate. Tetrahydrofolate + NAD+ <=> Dihydrofolate + NADH + H+ (R00936, EC 1.5.1.3). Catalysed by dihydrofolate reductase: GWCH70_1582. Alternatively: Tetrahydrofolate + NADP+ <=> Dihydrofolate + NADPH + H+ (R00939, EC 1.5.1.3). Catalysed by dihydrofolate reductase: GWCH70_1582.

Valine/isoleucine biosynthesis, pyruvate => valine / 2-oxobutanoate => isoleucine (module M00019, complete in this genome):
Step 1: Pyruvate <=> (S)-2-Acetolactate. (S)-2-Acetolactate + CO2 <=> 2 Pyruvate (R00226, EC 2.2.1.6). Catalysed by acetolactate synthase I/II/III large subunit: GWCH70_0382, GWCH70_2596; acetolactate synthase I/III small subunit: GWCH70_2595.
Step 2: (S)-2-Acetolactate <=> 3-Hydroxy-3-methyl-2-oxobutanoic acid (R05071, EC 1.1.1.86). Catalysed by ketol-acid reductoisomerase: GWCH70_2594.
Step 3: 3-Hydroxy-3-methyl-2-oxobutanoic acid => (R)-2,3-Dihydroxy-3-methylbutanoate. (R)-2,3-Dihydroxy-3-methylbutanoate + NADP+ <=> 3-Hydroxy-3-methyl-2-oxobutanoic acid + NADPH + H+ (R04440, EC 1.1.1.86). Catalysed by ketol-acid reductoisomerase: GWCH70_2594.
- Alternative to steps 2-3: (S)-2-Acetolactate => (R)-2,3-Dihydroxy-3-methylbutanoate. (R)-2,3-Dihydroxy-3-methylbutanoate + NADP+ <=> (S)-2-Acetolactate + NADPH + H+ (R04439, EC 1.1.1.86). Catalysed by ketol-acid reductoisomerase: GWCH70_2594.
Step 4: (R)-2,3-Dihydroxy-3-methylbutanoate <=> 3-Methyl-2-oxobutanoic acid. (R)-2,3-Dihydroxy-3-methylbutanoate <=> 3-Methyl-2-oxobutanoic acid + H2O (R04441, EC 4.2.1.9). Catalysed by dihydroxy-acid dehydratase: GWCH70_2014.
Step 5: 3-Methyl-2-oxobutanoic acid <=> L-Valine. L-Valine + 2-Oxoglutarate <=> 3-Methyl-2-oxobutanoic acid + L-Glutamate (R01214, EC 2.6.1.42). Catalysed by branched-chain amino acid aminotransferase: GWCH70_2597.
Step 6: New starting compound: 2-Oxobutanoate <=> (S)-2-Aceto-2-hydroxybutanoate. Pyruvate + 2-Oxobutanoate <=> (S)-2-Aceto-2-hydroxybutanoate + CO2 (R08648, EC 2.2.1.6). Catalysed by acetolactate synthase I/II/III large subunit: GWCH70_0382, GWCH70_2596; acetolactate synthase I/III small subunit: GWCH70_2595.
Step 7: (S)-2-Aceto-2-hydroxybutanoate <=> (R)-3-Hydroxy-3-methyl-2-oxopentanoate (R05069, EC 1.1.1.86). Catalysed by ketol-acid reductoisomerase: GWCH70_2594.
Step 8: (R)-3-Hydroxy-3-methyl-2-oxopentanoate => (R)-2,3-Dihydroxy-3-methylpentanoate. (R)-2,3-Dihydroxy-3-methylpentanoate + NADP+ <=> (R)-3-Hydroxy-3-methyl-2-oxopentanoate + NADPH + H+ (R05068, EC 1.1.1.86). Catalysed by ketol-acid reductoisomerase: GWCH70_2594.
Step 9: (R)-2,3-Dihydroxy-3-methylpentanoate <=> (S)-3-Methyl-2-oxopentanoic acid. (R)-2,3-Dihydroxy-3-methylpentanoate <=> (S)-3-Methyl-2-oxopentanoic acid + H2O (R05070, EC 4.2.1.9). Catalysed by dihydroxy-acid dehydratase: GWCH70_2014.
Step 10: (S)-3-Methyl-2-oxopentanoic acid <=> L-Isoleucine. L-Isoleucine + 2-Oxoglutarate <=> (S)-3-Methyl-2-oxopentanoic acid + L-Glutamate (R02199, EC 2.6.1.42). Catalysed by branched-chain amino acid aminotransferase: GWCH70_2597.

De novo purine biosynthesis, PRPP + glutamine => IMP (module M00048, complete in this genome):
Step 1: 5-Phospho-alpha-D-ribose 1-diphosphate + L-Glutamine <=> 5-Phosphoribosylamine. 5-Phosphoribosylamine + Diphosphate + L-Glutamate <=> L-Glutamine + 5-Phospho-alpha-D-ribose 1-diphosphate + H2O (R01072, EC 2.4.2.14). Catalysed by amidophosphoribosyltransferase: GWCH70_0260.
Step 2: 5-Phosphoribosylamine <=> 5'-Phosphoribosylglycinamide. ATP + 5-Phosphoribosylamine + Glycine <=> ADP + Orthophosphate + 5'-Phosphoribosylglycinamide (R04144, EC 6.3.4.13). Catalysed by phosphoribosylamine---glycine ligase: GWCH70_0264.
Step 3: 5'-Phosphoribosylglycinamide <=> 5'-Phosphoribosyl-N-formylglycinamide. 10-Formyltetrahydrofolate + 5'-Phosphoribosylglycinamide <=> Tetrahydrofolate + 5'-Phosphoribosyl-N-formylglycinamide (R04325, EC 2.1.2.2). Catalysed by phosphoribosylglycinamide formyltransferase 1: GWCH70_0262.
Step 4: 5'-Phosphoribosyl-N-formylglycinamide <=> 2-(Formamido)-N1-(5'-phosphoribosyl)acetamidine. ATP + 5'-Phosphoribosyl-N-formylglycinamide + L-Glutamine + H2O <=> ADP + Orthophosphate + 2-(Formamido)-N1-(5'-phosphoribosyl)acetamidine + L-Glutamate (R04463, EC 6.3.5.3). Catalysed by phosphoribosylformylglycinamidine synthase subunit PurS: GWCH70_0257; phosphoribosylformylglycinamidine synthase subunit PurQ / glutaminase: GWCH70_0258; phosphoribosylformylglycinamidine synthase subunit PurL: GWCH70_0259.
Step 5: 2-(Formamido)-N1-(5'-phosphoribosyl)acetamidine <=> Aminoimidazole ribotide. ATP + 2-(Formamido)-N1-(5'-phosphoribosyl)acetamidine <=> ADP + Orthophosphate + Aminoimidazole ribotide (R04208, EC 6.3.3.1). Catalysed by phosphoribosylformylglycinamidine cyclo-ligase: GWCH70_0261.
Step 6: Aminoimidazole ribotide <=> 5-Carboxyamino-1-(5-phospho-D-ribosyl)imidazole. ATP + Aminoimidazole ribotide + HCO3- <=> ADP + Orthophosphate + 5-Carboxyamino-1-(5-phospho-D-ribosyl)imidazole (R07404, EC 6.3.4.18). Catalysed by 5-(carboxyamino)imidazole ribonucleotide synthase: GWCH70_0254.
Step 7: 5-Carboxyamino-1-(5-phospho-D-ribosyl)imidazole <=> 1-(5-Phospho-D-ribosyl)-5-amino-4-imidazolecarboxylate (R07405, EC 5.4.99.18). Catalysed by 5-(carboxyamino)imidazole ribonucleotide mutase: GWCH70_0253.
Step 8: 1-(5-Phospho-D-ribosyl)-5-amino-4-imidazolecarboxylate <=> 1-(5'-Phosphoribosyl)-5-amino-4-(N-succinocarboxamide)-imidazole. ATP + 1-(5-Phospho-D-ribosyl)-5-amino-4-imidazolecarboxylate + L-Aspartate <=> ADP + Orthophosphate + 1-(5'-Phosphoribosyl)-5-amino-4-(N-succinocarboxamide)-imidazole (R04591, EC 6.3.2.6). Catalysed by phosphoribosylaminoimidazole-succinocarboxamide synthase: GWCH70_0256.
Step 9: 1-(5'-Phosphoribosyl)-5-amino-4-(N-succinocarboxamide)-imidazole <=> 1-(5'-Phosphoribosyl)-5-amino-4-imidazolecarboxamide. 1-(5'-Phosphoribosyl)-5-amino-4-(N-succinocarboxamide)-imidazole <=> Fumarate + 1-(5'-Phosphoribosyl)-5-amino-4-imidazolecarboxamide (R04559, EC 4.3.2.2). Catalysed by adenylosuccinate lyase: GWCH70_0255.
Step 10: 1-(5'-Phosphoribosyl)-5-amino-4-imidazolecarboxamide <=> 1-(5'-Phosphoribosyl)-5-formamido-4-imidazolecarboxamide. 10-Formyltetrahydrofolate + 1-(5'-Phosphoribosyl)-5-amino-4-imidazolecarboxamide <=> Tetrahydrofolate + 1-(5'-Phosphoribosyl)-5-formamido-4-imidazolecarboxamide (R04560, EC 2.1.2.3). Catalysed by phosphoribosylaminoimidazolecarboxamide formyltransferase / IMP cyclohydrolase: GWCH70_0263.
Step 11: 1-(5'-Phosphoribosyl)-5-formamido-4-imidazolecarboxamide <=> IMP. IMP + H2O <=> 1-(5'-Phosphoribosyl)-5-formamido-4-imidazolecarboxamide (R01127, EC 3.5.4.10). Catalysed by phosphoribosylaminoimidazolecarboxamide formyltransferase / IMP cyclohydrolase: GWCH70_0263.

Methionine salvage pathway (module M00034, complete in this genome):
Step 1: L-Methionine <=> S-Adenosyl-L-methionine. Orthophosphate + Diphosphate + S-Adenosyl-L-methionine <=> ATP + L-Methionine + H2O (R00177, EC 2.5.1.6). Catalysed by S-adenosylmethionine synthetase: GWCH70_2777.
Step 2: S-Adenosyl-L-methionine <=> S-Adenosylmethioninamine. S-Adenosyl-L-methionine + H+ <=> S-Adenosylmethioninamine + CO2 (R00178, EC 4.1.1.50). Catalysed by S-adenosylmethionine decarboxylase: GWCH70_2668.
Step 3: S-Adenosylmethioninamine <=> 5'-Methylthioadenosine. S-Adenosylmethioninamine + Putrescine <=> 5'-Methylthioadenosine + Spermidine (R01920, EC 2.5.1.16). Catalysed by spermidine synthase: GWCH70_1627, GWCH70_3351.
Step 4: 5'-Methylthioadenosine <=> 5-Methylthio-D-ribose. 5'-Methylthioadenosine + H2O <=> Adenine + 5-Methylthio-D-ribose (R01401, EC 3.2.2.9). Catalysed by adenosylhomocysteine nucleosidase: GWCH70_2476.
Step 5: 5-Methylthio-D-ribose <=> S-Methyl-5-thio-D-ribose 1-phosphate. ATP + 5-Methylthio-D-ribose <=> ADP + S-Methyl-5-thio-D-ribose 1-phosphate (R04143, EC 2.7.1.100). Catalysed by 5-methylthioribose kinase: GWCH70_0847.
